ecYeastGEM_Std (SysBioChalmers/workshops): Lysine degradation
Organism: Saccharomyces cerevisiae S288C
23 reactions and 13 genes.

- acetaldehyde [mitochondrion] + H2O [mitochondrion] + NAD [mitochondrion] + 7.7375e-06 prot_P46367 [cytoplasm] => acetate [mitochondrion] + 2 H+ [mitochondrion] + NADH [mitochondrion]. aldehyde dehydrogenase (acetylaldehyde, NAD) (No1), encoded by ALD4 [YOR374W].
- acetaldehyde + H2O + NADP(+) => pmet_r_0175 in the mitochondrion. aldehyde dehydrogenase (acetylaldehyde, NADP) (arm), encoded by ALD5 [YER073W] or ALD4 [YOR374W].
- pmet_r_0175 [mitochondrion] + 7.7375e-06 prot_P40047 [cytoplasm] => acetate [mitochondrion] + 2 H+ [mitochondrion] + NADPH [mitochondrion]. aldehyde dehydrogenase (acetylaldehyde, NADP) (No1), encoded by ALD5 [YER073W].
- 7.7375e-06 prot_P46367 [cytoplasm] + pmet_r_0175 [mitochondrion] => acetate [mitochondrion] + 2 H+ [mitochondrion] + NADPH [mitochondrion]. aldehyde dehydrogenase (acetylaldehyde, NADP) (No2), encoded by ALD4 [YOR374W].
- H2O [mitochondrion] + indol-3-ylacetaldehyde [mitochondrion] + NAD [mitochondrion] + 3.9085e-06 prot_P46367 [cytoplasm] => 2 H+ [mitochondrion] + indole-3-acetate [mitochondrion] + NADH [mitochondrion]. aldehyde dehydrogenase (indole-3-acetaldehyde, NAD) (No1), encoded by ALD4 [YOR374W].
- H2O + indol-3-ylacetaldehyde + NADP(+) => pmet_r_0178 in the mitochondrion. aldehyde dehydrogenase (indole-3-acetaldehyde, NADP) (arm), encoded by ALD5 [YER073W] or ALD4 [YOR374W].
- 3.9085e-06 prot_P40047 [cytoplasm] + pmet_r_0178 [mitochondrion] => 2 H+ [mitochondrion] + indole-3-acetate [mitochondrion] + NADPH [mitochondrion]. aldehyde dehydrogenase (indole-3-acetaldehyde, NADP) (No1), encoded by ALD5 [YER073W].
- 3.9085e-06 prot_P46367 [cytoplasm] + pmet_r_0178 [mitochondrion] => 2 H+ [mitochondrion] + indole-3-acetate [mitochondrion] + NADPH [mitochondrion]. aldehyde dehydrogenase (indole-3-acetaldehyde, NADP) (No2), encoded by ALD4 [YOR374W].
- 4-aminobutanal [mitochondrion] + H2O [mitochondrion] + NAD [mitochondrion] + 3.9085e-06 prot_P46367 [cytoplasm] => gamma-aminobutyrate [mitochondrion] + 2 H+ [mitochondrion] + NADH [mitochondrion]. Aminobutyraldehyde dehydrogenase (No1), encoded by ALD4 [YOR374W].
- H+ + L-allysine + L-glutamate + NADPH + 8.4748e-07 prot_P38999 => H2O + L-saccharopine + NADP(+) in the cytoplasm. saccharopine dehydrogenase (NADP, L-glutamate forming) (No1), encoded by LYS9 [YNR050C].
- H2O + L-saccharopine + NAD + 1.4775e-05 prot_P38998 => 2-oxoglutarate + H+ + L-lysine + NADH in the cytoplasm. saccharopine dehydrogenase (NAD, L-lysine forming) (No1), encoded by LYS1 [YIR034C].
- acetaldehyde + H2O + NADP(+) + 1.2626e-05 prot_P54115 => acetate + 2 H+ + NADPH in the cytoplasm. aldehyde dehydrogenase (acetaldehyde, NADP) (No1), encoded by ALD6 [YPL061W].
- H2O + indol-3-ylacetaldehyde + NADP(+) + 1.2626e-05 prot_P54115 => 2 H+ + indole-3-acetate + NADPH in the cytoplasm. aldehyde dehydrogenase (indole-3-acetaldehyde, NADP) (No1), encoded by ALD6 [YPL061W].
- H2O + NADP(+) + succinic semialdehyde + 1.2291e-05 prot_P38067 => 2 H+ + NADPH + succinate in the cytoplasm. succinate-semialdehyde dehydrogenase (NADP) (No1), encoded by UGA2 [YBR006W].
- 2 acetyl-CoA + 3.0864e-07 prot_P41338 => acetoacetyl-CoA + CoA in the cytoplasm. acetyl-CoA C-acetyltransferase (No1), encoded by ERG10 [YPL028W].
- acetoacetyl-CoA + CoA + 5.5556e-11 prot_P41338 => 2 acetyl-CoA in the cytoplasm. acetyl-CoA C-acetyltransferase (reversible) (No1), encoded by ERG10 [YPL028W].
- 2 acetyl-CoA [mitochondrion] + 3.0864e-07 prot_P41338 [cytoplasm] => acetoacetyl-CoA [mitochondrion] + CoA [mitochondrion]. acetyl-CoA C-acetyltransferase (No1), encoded by ERG10 [YPL028W].
- acetoacetyl-CoA [mitochondrion] + CoA [mitochondrion] + 5.5556e-11 prot_P41338 [cytoplasm] => 2 acetyl-CoA [mitochondrion]. acetyl-CoA C-acetyltransferase (reversible) (No1), encoded by ERG10 [YPL028W].
- dihydrolipoamide + NAD => pmet_r_0505 in the mitochondrion. glycine-cleavage complex (lipoamide) (arm), encoded by (GCV3 [YAL044C] and GCV1 [YDR019C] and LPD1 [YFL018C] and GCV2 [YMR189W]) or (KGD2 [YDR148C] and LPD1 [YFL018C] and KGD1 [YIL125W]).
- 3.0899e-07 prot_P09624 [cytoplasm] + 3.0899e-07 prot_P39726 [cytoplasm] + 3.0899e-07 prot_P48015 [cytoplasm] + 3.0899e-07 prot_P49095 [cytoplasm] + pmet_r_0505 [mitochondrion] => H+ [mitochondrion] + lipoamide [mitochondrion] + NADH [mitochondrion]. glycine-cleavage complex (lipoamide) (No1), encoded by GCV3 [YAL044C] and GCV1 [YDR019C] and LPD1 [YFL018C] and GCV2 [YMR189W].
- 2-oxoglutarate [mitochondrion] + H+ [mitochondrion] + lipoamide [mitochondrion] + 9.992e-06 prot_P09624 [cytoplasm] + 9.992e-06 prot_P19262 [cytoplasm] + 9.992e-06 prot_P20967 [cytoplasm] => CO2 [mitochondrion] + S(8)-succinyldihydrolipoamide [mitochondrion]. oxoglutarate dehydrogenase (lipoamide) (No1), encoded by KGD2 [YDR148C] and LPD1 [YFL018C] and KGD1 [YIL125W].
- CoA [mitochondrion] + S(8)-succinyldihydrolipoamide [mitochondrion] + 9.992e-06 prot_P09624 [cytoplasm] + 9.992e-06 prot_P19262 [cytoplasm] + 9.992e-06 prot_P20967 [cytoplasm] => dihydrolipoamide [mitochondrion] + succinyl-CoA [mitochondrion]. oxoglutarate dehydrogenase (dihydrolipoamide S-succinyltransferase) (No1), encoded by KGD2 [YDR148C] and LPD1 [YFL018C] and KGD1 [YIL125W].
- 9.992e-06 prot_P09624 [cytoplasm] + pmet_r_0505 [mitochondrion] + 9.992e-06 prot_P19262 [cytoplasm] + 9.992e-06 prot_P20967 [cytoplasm] => H+ [mitochondrion] + lipoamide [mitochondrion] + NADH [mitochondrion]. glycine-cleavage complex (lipoamide) (No2), encoded by KGD2 [YDR148C] and LPD1 [YFL018C] and KGD1 [YIL125W].